INOSITOL PHOSPHATE METABOLISM in Cricetulus griseus
Subsystem of Cricetulus griseus (cnapy-org/metabolic-pathway-maps), a genome-scale metabolic model of Cricetulus griseus. It holds 68 reactions and 65 genes.

1. Inositol-1,3,4,6-tetrakisphosphate 5-kinase, nucleus
   ATP + Mi1346p c -> ADP + H+ + 1D myo Inositol 1 3 4 5 6 pentakisphosphate  (nucleus)
   Genes: Ipmk

2. Inositol-3,4,5,6-tetrakisphosphate 1-kinase
   ATP + Mi3456p c -> ADP + H+ + 1D myo Inositol 1 3 4 5 6 pentakisphosphate  (cytosol)
   Genes: Itpk1

3. Inositol-1,3,4,5,6-pentakisphosphate 2-kinase
   ATP + 1D myo Inositol 1 3 4 5 6 pentakisphosphate -> ADP + H+ + Myo-Inositol hexakisphosphate  (cytosol)
   Genes: Ippk

4. Inositol-1,2,3,4,5,6-hexaphosphate 2-phosphatase
   H2O + Myo-Inositol hexakisphosphate -> 1D myo Inositol 1 3 4 5 6 pentakisphosphate + Phosphate  (cytosol)

5. 5 diphosphoinositol 1 2 3 4 6 pentakisphosphate synthase, EC 2.7.4.21
   ATP + Myo-Inositol hexakisphosphate -> ADP + 5 Diphosphoinositol pentakisphosphate  (cytosol)
   Genes: Ppip5k2 or Ip6k1 or Ppip5k1 or Ip6k3

6. 5 diphosphoinositol 1 2 3 4 6 pentakisphosphate diphosphohydrolase, EC 3.6.1.52
   H2O + 5 Diphosphoinositol pentakisphosphate -> H+ + Myo-Inositol hexakisphosphate + Phosphate  (cytosol)

7. 1D-myo-inositol-3-phosphate lyase (isomerizing), EC 5.5.1.4
   D-Glucose 6-phosphate <-> 1D-myo-Inositol 3-phosphate  (cytosol)
   Genes: Isyna1

8. 1D-myo-Inositol 3-phosphate phosphohydrolase, EC 3.1.3.25
   H2O + 1D-myo-Inositol 3-phosphate -> Myo-Inositol + Phosphate  (cytosol)
   Genes: Impa2 or Impa1

9. Myo-Inositol:oxygen oxidoreductase, EC 1.13.99.1
   Myo-Inositol + O2 -> D-Glucuronate + H2O + H+  (cytosol)
   Genes: Miox

10. Diphosphoinositol 1 3 4 6 tetrakisphosphate diphosphohydrolase
   H2O + Diphosphoinositol tetrakisphosphate -> H+ + 1D myo Inositol 1 3 4 5 6 pentakisphosphate + Phosphate  (cytosol)

11. Diphosphoinositol-1,3,4,6-tetrakisphosphate diphosphohydrolase, nucleus
   H2O + Diphosphoinositol tetrakisphosphate -> H+ + 1D myo Inositol 1 3 4 5 6 pentakisphosphate + Phosphate  (nucleus)

12. Inositol 1 3 4 5 triphosphate 6 kinase  nucleus
   ATP + 1D myo Inositol 1 3 4 5 tetrakisphosphate -> ADP + H+ + 1D myo Inositol 1 3 4 5 6 pentakisphosphate  (nucleus)
   Genes: Ipmk

13. D-myo-Inositol 1,3,4,5-tetrakisphosphate 5-phosphohydrolase
   H2O + 1D myo Inositol 1 3 4 5 tetrakisphosphate -> Mi134p c + Phosphate  (cytosol)
   Genes: Inpp5j or Synj1 or Inpp5b or Inpp5a or Inpp5d

14. Inositol-1,3,4-trisphosphate 4-phosphatase, EC 3.1.3.66
   H2O + Mi134p c -> Mi13p c + Phosphate  (cytosol)
   Genes: Inpp4a or Inpp4b

15. Inositol-1,3-bisphosphate 3-phosphatase, EC 3.1.3.64
   H2O + Mi13p c -> 1D-myo-Inositol 1-phosphate + Phosphate  (cytosol)

16. Myo-inositol 1-phosphatase, EC 3.1.3.25
   H2O + 1D-myo-Inositol 1-phosphate -> Myo-Inositol + Phosphate  (cytosol)
   Genes: Impa2 or Impa1

17. ATP:1D-myo-inositol-1,3,4-trisphosphate 6-phosphotransferase, EC 2.7.1.159
   ATP + Mi134p c -> ADP + H+ + Mi1346p c  (cytosol)
   Genes: Itpk1

18. Inositol-tetrakisphosphate 1-kinase
   ATP + Mi134p c -> ADP + H+ + 1D myo Inositol 1 3 4 5 tetrakisphosphate  (cytosol)
   Genes: Itpk1

19. D-myo-Inositol 1,3,4-trisphosphate 1-phosphohydrolase, EC 3.1.3.57
   H2O + Mi134p c -> Mi34p c + Phosphate  (cytosol)
   Genes: LOC100755639

20. D-myo-Inositol-3,4-bisphosphate 4-phosphohydrolase, EC 3.1.3.66
   H2O + Mi34p c -> 1D-myo-Inositol 3-phosphate + Phosphate  (cytosol)
   Genes: Inpp4a or Inpp4b

21. Inositol 1 4 5 6  tetrakisphosphate 3 kinase  nucleus
   ATP + 1D myo Inositol 1 4 5 6 tetrakisphosphate -> ADP + H+ + 1D myo Inositol 1 3 4 5 6 pentakisphosphate  (nucleus)
   Genes: Ipmk

22. Inositol 1 4 5 triphosphate 6 kinase  nucleus
   ATP + 1D myo Inositol 1 4 5 trisphosphate -> ADP + H+ + 1D myo Inositol 1 4 5 6 tetrakisphosphate  (nucleus)
   Genes: Ipmk

23. Inositol-1,4,5-trisphosphate 3-kinase
   ATP + 1D myo Inositol 1 4 5 trisphosphate -> ADP + H+ + 1D myo Inositol 1 3 4 5 tetrakisphosphate  (cytosol)
   Genes: Itpkb or Itpkc or Itpka

24. Inositol 1 4 5 trisphosphate 3 kinase  nucleus
   ATP + 1D myo Inositol 1 4 5 trisphosphate -> ADP + H+ + 1D myo Inositol 1 3 4 5 tetrakisphosphate  (nucleus)
   Genes: Ipmk

25. D-myo-Inositol-1,4,5-trisphosphate 5-phosphohydrolase
   H2O + 1D myo Inositol 1 4 5 trisphosphate -> Mi14p c + Phosphate  (cytosol)
   Genes: Inpp5a or Inpp5b or Synj1 or Inpp5j

26. Inositol-1,4-bisphosphate 4-phosphatase
   H2O + Mi14p c -> 1D-myo-Inositol 1-phosphate + Phosphate  (cytosol)

27. D-myo-Inositol-1,4-bisphosphate 1-phosphohydrolase, EC 3.1.3.57
   H2O + Mi14p c -> 1D-myo-Inositol 4-phosphate + Phosphate  (cytosol)
   Genes: LOC100755639

28. Phosphatidylinositol-4-phosphate 3-kinase
   ATP + 1D-myo-Inositol 4-phosphate -> ADP + H+ + Mi34p c  (cytosol)

29. 1D-myo-Inositol 4-phosphate phosphohydrolase, EC 3.1.3.25
   H2O + 1D-myo-Inositol 4-phosphate -> Myo-Inositol + Phosphate  (cytosol)
   Genes: Impa2 or Impa1

30. Inositol hexakisphosphate kinase, nuclear, EC 2.7.4.21
   ATP + Myo-Inositol hexakisphosphate -> ADP + 5 Diphosphoinositol pentakisphosphate  (nucleus)
   Genes: Ip6k3 or Ip6k2 or Ip6k1

31. 5-diphosphoinositol-1,2,3,4,6-pentakisphosphate diphosphohydrolase, nuclear, EC 3.6.1.52
   H2O + 5 Diphosphoinositol pentakisphosphate -> H+ + Myo-Inositol hexakisphosphate + Phosphate  (nucleus)

32. Phosphatidylinositol-3,4,5-trisphosphate 5-phosphatase, EC 3.1.3.36, 3.1.3.86
   H2O + 1-phosphatidyl-1D-myo-inositol 3,4,5-trisphosphate(7-) -> 1-phosphatidyl-1D-myo-inositol 3,4-bisphosphate(5-) + Phosphate  (cytosol)
   Genes: Inpp5k or Inpp5e or Inpp5d or Inppl1

33. Phosphatidylinositol-3,4-bisphosphate 3-phosphatase, EC 3.1.3.64, 3.1.3.67
   H2O + 1-phosphatidyl-1D-myo-inositol 3,4-bisphosphate(5-) -> 1-phosphatidyl-1D-myo-inositol 4-phosphate(3-) + Phosphate  (cytosol)
   Genes: Pten

34. Phosphatidylinositol 4-phosphate 3-kinase, EC 2.7.1.154
   ATP + 1-phosphatidyl-1D-myo-inositol 4-phosphate(3-) -> ADP + H+ + 1-phosphatidyl-1D-myo-inositol 3,4-bisphosphate(5-)  (cytosol)
   Genes: Pik3c2a or (Pik3cg and (Pik3r5 or Pik3r6)) or ((Pik3cb or Pik3ca or Pik3cd) and (Pik3r2 or Pik3r1 or LOC100774067)) or Pik3c2g or Pik3c2b

35. Phosphatidylinositol-3,4-bisphosphate 4-phosphatase, EC 3.1.3.66
   H2O + 1-phosphatidyl-1D-myo-inositol 3,4-bisphosphate(5-) -> 1-phosphatidyl-1D-myo-inositol 3-phosphate(3-) + Phosphate  (cytosol)
   Genes: Inpp4a or Inpp4b

36. Phosphatidylinositol 3-phosphate 4-kinase, EC 2.7.1, 2.7.1.149, 2.7.1.68
   ATP + 1-phosphatidyl-1D-myo-inositol 3-phosphate(3-) -> ADP + H+ + 1-phosphatidyl-1D-myo-inositol 3,4-bisphosphate(5-)  (cytosol)
   Genes: Pip4k2b or Pip5k1a or LOC100750926 or Pip5k1c or Pip4k2a

37. Phosphatidylinositol 3,4-bisphosphate 5-kinase
   ATP + 1-phosphatidyl-1D-myo-inositol 3,4-bisphosphate(5-) -> ADP + H+ + 1-phosphatidyl-1D-myo-inositol 3,4,5-trisphosphate(7-)  (cytosol)
   Genes: Pip5k1a or LOC100750926 or Pip5k1c

38. Phosphatidylinositol-3,4,5-trisphosphate 3-phosphatase, EC 3.1.3.67
   H2O + 1-phosphatidyl-1D-myo-inositol 3,4,5-trisphosphate(7-) -> Phosphatidylinositol 4,5-bisphosphate + Phosphate  (cytosol)
   Genes: Pten

39. Phosphatidylinositol 4,5-bisphosphate 3-kinase, EC 2.7.1.153
   ATP + Phosphatidylinositol 4,5-bisphosphate -> ADP + H+ + 1-phosphatidyl-1D-myo-inositol 3,4,5-trisphosphate(7-)  (cytosol)
   Genes: (Pik3cb or Pik3ca or Pik3cd) and (Pik3r2 or Pik3r1 or LOC100774067)

40. Phosphatidylinositol-4,5-bisphosphate 5-phosphatase, EC 3.1.3.36
   H2O + Phosphatidylinositol 4,5-bisphosphate -> 1-phosphatidyl-1D-myo-inositol 4-phosphate(3-) + Phosphate  (cytosol)
   Genes: Synj2 or Inpp5j or Synj1 or Inpp5b or Inpp5e or Inpp5k or Ocrl

41. Phosphatidylinositol 4-phosphate phospholipase C
   H2O + 1-phosphatidyl-1D-myo-inositol 4-phosphate(3-) -> Diglyceride + H+ + Mi14p c  (cytosol)
   Genes: Plch1 or Plcb2 or Plcg1 or Plcb1 or Plcg2 or Plcd1 or Plcd3 or Plcz1 or Plcxd2 or Plce1 or Plcb4 or Plcb3 or Plcl1 or Plch2 or Plcd4

42. Phosphatidylinositol-4-phosphate 4-phosphatase
   H2O + 1-phosphatidyl-1D-myo-inositol 4-phosphate(3-) -> 1-phosphatidyl-1D-myo-inositol(1-) + Phosphate  (cytosol)

43. Phosphatidylinositol 3-kinase, EC 2.7.1.137, 2.7.1.154
   ATP + 1-phosphatidyl-1D-myo-inositol(1-) -> ADP + H+ + 1-phosphatidyl-1D-myo-inositol 3-phosphate(3-)  (cytosol)
   Genes: Pik3c2a or (Pik3c3 and Pik3r4) or ((Pik3cb or Pik3ca or Pik3cd) and (Pik3r2 or Pik3r1 or LOC100774067)) or (Pik3cg and (Pik3r5 or Pik3r6)) or Pik3c2g or Pik3c2b

44. Phosphatidylinositol 3-phosphate 5-kinase, EC 2.7.1.150
   ATP + 1-phosphatidyl-1D-myo-inositol 3-phosphate(3-) -> ADP + H+ + 1-phosphatidyl-1D-myo-inositol 3,5-bisphosphate(5-)  (cytosol)
   Genes: Pip5k1a or LOC100750926 or Pip5k1c or Pikfyve

45. Phosphatidylinositol 5-kinase, EC 2.7.1.150
   ATP + 1-phosphatidyl-1D-myo-inositol(1-) -> ADP + H+ + 1-phosphatidyl-1D-myo-inositol 5-phosphate(3-)  (cytosol)
   Genes: Pip5k1c or LOC100750926 or Pip5k1a

46. Phosphatidylinositol-5-phosphate 3-kinase
   ATP + 1-phosphatidyl-1D-myo-inositol 5-phosphate(3-) -> ADP + H+ + 1-phosphatidyl-1D-myo-inositol 3,5-bisphosphate(5-)  (cytosol)

47. Phosphatidylinositol-5-phosphate 4-kinase, EC 2.7.1.149
   ATP + 1-phosphatidyl-1D-myo-inositol 5-phosphate(3-) -> ADP + H+ + Phosphatidylinositol 4,5-bisphosphate  (cytosol)
   Genes: Pip4k2a or Pip4k2c or Pip4k2b

48. Phosphatidylinositol 4,5-bisphosphate phospholipase C
   H2O + Phosphatidylinositol 4,5-bisphosphate -> Diglyceride + H+ + 1D myo Inositol 1 4 5 trisphosphate  (cytosol)
   Genes: Plch2 or Plcd4 or Plcg1 or Plcb1 or Plcg2 or Plch1 or Plcd3 or Plcz1 or Plcxd2 or Plce1 or Plcb4 or Plcb3 or Plcl1 or Plcb2 or Plcd1

49. Phosphatidylinositol-4,5-bisphosphate 4-phosphatase, EC 3.1.3.66, 3.1.3.78
   H2O + Phosphatidylinositol 4,5-bisphosphate -> 1-phosphatidyl-1D-myo-inositol 5-phosphate(3-) + Phosphate  (cytosol)

50. Phosphatidylinositol phospholipase C
   H2O + 1-phosphatidyl-1D-myo-inositol(1-) -> Diglyceride + H+ + 1D-myo-Inositol 1-phosphate  (cytosol)
   Genes: Plch2 or Plcd4 or Plcg1 or Plcb1 or Plcg2 or Plcd1 or Plcd3 or Plcz1 or Plcxd2 or Plce1 or Plcb4 or Plcb3 or Plcl1 or Plcb2 or Plch1

51. Phosphatidylinositol-3,4-bisphosphate 3-phosphatase, nuclear, EC 3.1.3.64, 3.1.3.67
   H2O + 1-phosphatidyl-1D-myo-inositol 3,4-bisphosphate(5-) -> 1-phosphatidyl-1D-myo-inositol 4-phosphate(3-) + Phosphate  (nucleus)
   Genes: Pten

52. Phosphatidylinositol 4-phosphate phospholipase C, nucleus
   H2O + 1-phosphatidyl-1D-myo-inositol 4-phosphate(3-) -> Diglyceride + H+ + Mi14p c  (nucleus)
   Genes: Plcb1

53. Phosphatidylinositol 4-phosphate 3-kinase, nuclear, EC 2.7.1.154
   ATP + 1-phosphatidyl-1D-myo-inositol 4-phosphate(3-) -> ADP + H+ + 1-phosphatidyl-1D-myo-inositol 3,4-bisphosphate(5-)  (nucleus)

54. Phosphatidylinositol-3,4-bisphosphate 4-phosphatase, nuclear, EC 3.1.3.66
   H2O + 1-phosphatidyl-1D-myo-inositol 3,4-bisphosphate(5-) -> 1-phosphatidyl-1D-myo-inositol 3-phosphate(3-) + Phosphate  (nucleus)

55. Phosphatidylinositol-3-phosphate 3-phosphatase, nuclear, EC 3.1.3.64, 3.1.3.67
   H2O + 1-phosphatidyl-1D-myo-inositol 3-phosphate(3-) -> 1-phosphatidyl-1D-myo-inositol(1-) + Phosphate  (nucleus)
   Genes: Pten

56. Phosphatidylinositol phospholipase C, nucleus
   H2O + 1-phosphatidyl-1D-myo-inositol(1-) -> Diglyceride + H+ + 1D-myo-Inositol 1-phosphate  (nucleus)
   Genes: Plcb1

57. Phosphatidylinositol 3-kinase, nuclear, EC 2.7.1.137, 2.7.1.154
   ATP + 1-phosphatidyl-1D-myo-inositol(1-) -> ADP + H+ + 1-phosphatidyl-1D-myo-inositol 3-phosphate(3-)  (nucleus)

58. Phosphatidylinositol 3-phosphate 4-kinase, nuclear, EC 2.7.1, 2.7.1.149, 2.7.1.68
   ATP + 1-phosphatidyl-1D-myo-inositol 3-phosphate(3-) -> ADP + H+ + 1-phosphatidyl-1D-myo-inositol 3,4-bisphosphate(5-)  (nucleus)

59. Phosphatidylinositol 3,4-bisphosphate 5-kinase, nuclear
   ATP + 1-phosphatidyl-1D-myo-inositol 3,4-bisphosphate(5-) -> ADP + H+ + 1-phosphatidyl-1D-myo-inositol 3,4,5-trisphosphate(7-)  (nucleus)

60. Phosphatidylinositol-3,4,5-trisphosphate 3-phosphatase, nuclear, EC 3.1.3.67
   H2O + 1-phosphatidyl-1D-myo-inositol 3,4,5-trisphosphate(7-) -> Phosphatidylinositol 4,5-bisphosphate + Phosphate  (nucleus)
   Genes: Pten

61. Phosphatidylinositol 4,5-bisphosphate phospholipase C, nucleus
   H2O + Phosphatidylinositol 4,5-bisphosphate -> Diglyceride + H+ + 1D myo Inositol 1 4 5 trisphosphate  (nucleus)
   Genes: Plcb1

62. Phosphatidylinositol 4,5-bisphosphate 3-kinase, nuclear, EC 2.7.1.153
   ATP + Phosphatidylinositol 4,5-bisphosphate -> ADP + H+ + 1-phosphatidyl-1D-myo-inositol 3,4,5-trisphosphate(7-)  (nucleus)

63. Phosphatidylinositol-3,4,5-trisphosphate 5-phosphatase, nuclear, EC 3.1.3.36, 3.1.3.86
   H2O + 1-phosphatidyl-1D-myo-inositol 3,4,5-trisphosphate(7-) -> 1-phosphatidyl-1D-myo-inositol 3,4-bisphosphate(5-) + Phosphate  (nucleus)

64. Phosphatidylinositol-4,5-bisphosphate 5-phosphatase, nuclear, EC 3.1.3.36
   H2O + Phosphatidylinositol 4,5-bisphosphate -> 1-phosphatidyl-1D-myo-inositol 4-phosphate(3-) + Phosphate  (nucleus)

65. Phosphatidylinositol 4-phosphate 5-kinase, nuclear, EC 2.7.1.68
   ATP + 1-phosphatidyl-1D-myo-inositol 4-phosphate(3-) -> ADP + H+ + Phosphatidylinositol 4,5-bisphosphate  (nucleus)

66. Phosphatidylinositol 4-kinase, nuclear, EC 2.7.1.67
   ATP + 1-phosphatidyl-1D-myo-inositol(1-) -> ADP + H+ + 1-phosphatidyl-1D-myo-inositol 4-phosphate(3-)  (nucleus)

67. Phosphatidylinositol 5-kinase, nuclear, EC 2.7.1.150
   ATP + 1-phosphatidyl-1D-myo-inositol(1-) -> ADP + H+ + 1-phosphatidyl-1D-myo-inositol 5-phosphate(3-)  (nucleus)

68. Phosphatidylinositol-5-phosphate 4-kinase, nuclear, EC 2.7.1.149
   ATP + 1-phosphatidyl-1D-myo-inositol 5-phosphate(3-) -> ADP + H+ + Phosphatidylinositol 4,5-bisphosphate  (nucleus)